One subsystem of Gut microbiome atlas model msp_0345, a genome-scale metabolic model of Faecalibacterium prausnitzii 8 (metagenomic species pangenome msp_0345): 3 reactions.
The model file names no subsystems; reactions are grouped by the subsystem or pathway that their identifiers have in BiGG, VMH, KEGG or MetaCyc, so a group may be only a fragment of its pathway.

reaction | equation | compartment | EC | gene rule | PMID
rxn11789 | UDPglucuronate + Codeine ⇌ UDP + Codeine-6-glucuronide | cytosol | 2.4.1.17 | - | -
rxn11790 | UDPglucuronate + Morphine ⇌ UDP + Morphine-3-glucuronide | cytosol | 2.4.1.17 | - | -
rxn11791 | UDPglucuronate + Morphine ⇌ UDP + Morphine-6-glucuronide | cytosol | 2.4.1.17 | - | -

Subsystem: Drug metabolism - cytochrome P450